One subsystem of Results_151006_Anaerobic_0.25_iMM904_NADcorrected_1127_FTHFLm_Rintala_Anaerobic_g_m_n_c (tlawrence3/Tasmanian-Devil), a genome-scale metabolic model of Saccharomyces cerevisiae S288C: 9 reactions and 11 genes.
The model file names no subsystems; reactions are grouped by the subsystem or pathway that their identifiers have in BiGG, VMH, KEGG or MetaCyc, so a group may be only a fragment of its pathway.

1. Imidazole-glycerol-3-phosphate synthase, EC 2.4.2.-, 4.1.3.-, 4.3.2.
   L_Glutamine + 5 5 phospho 1 deoxyribulos 1 ylamino methylideneamino 1 5 phosphoribosyl imidazole 4 carboxamide → 5 Amino 1 5 Phospho D ribosyl imidazole 4 carboxamide + D erythro 1 Imidazol 4 yl glycerol 3 phosphate + L_Glutamate  (cytosol)
   Genes: HIS7 [YBR248C]

2. Imidazoleglycerol-phosphate dehydratase, EC 4.2.1.19
   D erythro 1 Imidazol 4 yl glycerol 3 phosphate → 3 Imidazol 4 yl 2 oxopropyl phosphate  (cytosol)
   Genes: HIS3 [YOR202W]

3. Histidinol-phosphate transaminase, EC 2.6.1.9
   L_Glutamate + 3 Imidazol 4 yl 2 oxopropyl phosphate → 2_Oxoglutarate + L Histidinol phosphate  (cytosol)
   Genes: HIS5 [YIL116W]

4. Histidinol-phosphatase, EC 3.1.3.15
   L Histidinol phosphate → L_Histidinol  (cytosol)
   Genes: HIS2 [YFR025C]

5. Histidinol dehydrogenase, EC 1.1.1.23
   L_Histidinol → L_Histidine  (cytosol)
   Genes: HIS4 [YCL030C]

6. Phosphoribosylpyrophosphate synthetase, EC 2.7.6.1
   alpha D Ribose 5 phosphate ⇌ 5 Phospho alpha D ribose 1 diphosphate  (cytosol)
   Genes: PRS2 [YER099C] or PRS5 [YOL061W] or PRS4 [YBL068W] or PRS3 [YHL011C] or PRS1 [YKL181W]

7. ATP phosphoribosyltransferase, EC 2.4.2.17
   AMP + 5 Phospho alpha D ribose 1 diphosphate → 1 5 Phosphoribosyl ATP  (cytosol)
   Genes: HIS1 [YER055C]

8. Phosphoribosyl-ATP pyrophosphatase, EC 3.6.1.31
   1 5 Phosphoribosyl ATP → 1 5 Phosphoribosyl AMP  (cytosol)
   Genes: HIS4 [YCL030C]

9. Phosphoribosyl-AMP cyclohydrolase, EC 3.5.4.19
   1 5 Phosphoribosyl AMP → 1 5 Phosphoribosyl 5 5 phosphoribosylamino methylideneaminoimidazole 4 carboxamide  (cytosol)
   Genes: HIS4 [YCL030C]

Genes: HIS1, HIS4, HIS2, HIS5, HIS7, HIS3, PRS2, PRS5, PRS4, PRS3, PRS1

Subsystem: Histidine metabolism